De Novo Triacylglycerol Biosynthesis TG(15:0/22:1(13Z)/18:2(9Z,12Z)) (SMP0151576)

Organism: Bos taurus
Category: Metabolite Pathway / Metabolic
Propagated by homology from SMP0017266

Summary
A triglyceride (TG, triacylglycerol, TAG, or triacylglyceride) is an ester derived from glycerol and three fatty acids. Triglycerides are the main constituents of body fat in humans and other animals, as well as vegetable fat. They are also present in the blood to enable the bidirectional transference of adipose fat and blood glucose from the liver, and are a major component of human skin oils. (Wikipedia) De novo biosynthesis of triglycerides is also known as the phosphatidic acid pathway, and it is mainly associated with the liver and adipose tissue. All membrane-localized enzymes are coloured dark green in the image. First, dihydroxyacetone phosphate (or glycerone phosphate) from glycolysis is used by the cytosolic enzyme glycerol-3-phosphate dehydrogenase [NAD(+)] to synthesize sn-glycerol 3-phosphate. Second, the mitochondrial outer membrane enzyme glycerol-3-phosphate acyltransferase esterifies an acyl-group to the sn-1 position of sn-glycerol 3-phosphate to form 1-acyl-sn-glycerol 3-phosphate (lysophosphatidic acid or LPA). The next three steps are localized to the endoplasmic reticulum membrane. The enzyme 1-acyl-sn-glycerol-3-phosphate acyltransferase converts LPA into phosphatidic acid (1,2-diacyl-sn-glycerol 3-phosphate) by esterifying an acyl-group to the sn-2 position of the glycerol backbone. Next, magnesium-dependent phosphatidate phosphatase catalyzes the conversion of phosphatidic acid into diacylglycerol. Last, the enzyme diacylglycerol O-acyltransferase synthesizes triacylglycerol from diacylglycerol and a fatty acyl-CoA.

Reactions among these elements
1. Dihydroxyacetone phosphate + NADH => Glycerol 3-phosphate + NAD; enzyme: Glycerol-3-phosphate dehydrogenase [NAD(+)], cytoplasmic (GPD1)
2. Pentadecanoyl-CoA + Glycerol 3-phosphate => Coenzyme A + LysoPA(15:0/0:0); enzyme: Glycerol-3-phosphate acyltransferase (GNPAT), glycerol-3-phosphate acyltransferase
3. LysoPA(15:0/0:0) + Erucoyl-CoA => Coenzyme A + PA(15:0/22:1(13Z)); enzyme: 1-Acyl-sn-glycerol-3-phosphate acyltransferase (AGPAT1)
4. PA(15:0/22:1(13Z)) + Water => DG(15:0/22:1(13Z)/0:0) + Phosphate; enzyme: Phosphatidate phosphatase
5. DG(15:0/22:1(13Z)/0:0) + Linoleoyl-CoA => TG(15:0/22:1(13Z)/18:2(9Z,12Z)) + Coenzyme A; enzyme: Diacylglycerol O-acyltransferase

Proteins
Glycerol-3-phosphate dehydrogenase [NAD(+)], cytoplasmic (GPD1, Q5EA88)

Metabolites
Coenzyme A; DG(15:0/22:1(13Z)/0:0); Dihydroxyacetone phosphate; Erucoyl-CoA; Glycerol 3-phosphate; Hydrogen Ion; Linoleoyl-CoA; LysoPA(15:0/0:0); NAD; NADH; PA(15:0/22:1(13Z)); Pentadecanoyl-CoA; Phosphate; TG(15:0/22:1(13Z)/18:2(9Z,12Z)); Water

References
PMID 16305752, PMID 16276094, PMID 11860120, PMID 19393038, PMID 11827942, PMID 12077321